SRR9222138.asm1 (Gibbons-Lab/2021_microbiome_course_data): ATP-driven transport
Organism: an organism or community that the file does not name
11 reactions and 9 genes.
The model file names no subsystems; reactions are grouped by the subsystem or pathway that their identifiers have in BiGG, VMH, KEGG or MetaCyc, so a group may be only a fragment of its pathway.

- L-Arginine [extracellular space] + ATP [cytosol] + H2O [cytosol] => ADP [cytosol] + L-Arginine [cytosol] + H+ [cytosol] + Phosphate [cytosol]. L-arginine transport via ABC system (EC 3.6.3.21), encoded by k141_129_124 or k141_129_71 or k141_137_38 or k141_19_26 or k141_54_40.
- L-Asparagine [extracellular space] + ATP [cytosol] + H2O [cytosol] => ADP [cytosol] + L-Asparagine [cytosol] + H+ [cytosol] + Phosphate [cytosol]. L-asparagine transport via ABC system, encoded by k141_129_124 or k141_129_71 or k141_54_40.
- ATP [cytosol] + Glycine [extracellular space] + H2O [cytosol] => ADP [cytosol] + Glycine [cytosol] + H+ [cytosol] + Phosphate [cytosol]. Glycine transport via ABC system, encoded by k141_129_124 or k141_129_71 or k141_54_40.
- ATP [cytosol] + H2O [cytosol] + L-Lysine [extracellular space] => ADP [cytosol] + H+ [cytosol] + L-Lysine [cytosol] + Phosphate [cytosol]. L-lysine transport via ABC system (EC 3.6.3.21), encoded by k141_129_124 or k141_129_71 or k141_54_40.
- ATP [cytosol] + H2O [cytosol] + Sodium [extracellular space] => ADP [cytosol] + H+ [cytosol] + Sodium [cytosol] + Phosphate [cytosol]. NAabc, encoded by k141_85_23.
- ATP [cytosol] + H2O [cytosol] + Nitrate [extracellular space] => ADP [cytosol] + H+ [cytosol] + Nitrate [cytosol] + Phosphate [cytosol]. NO3abc, encoded by k141_136_14 or k141_47_26.
- ATP [cytosol] + H2O [cytosol] + L-Phenylalanine [extracellular space] => ADP [cytosol] + H+ [cytosol] + L-Phenylalanine [cytosol] + Phosphate [cytosol]. PHEabc, encoded by k141_129_124 or k141_129_71 or k141_54_40.
- ATP [cytosol] + H2O [cytosol] + L-Serine [extracellular space] => ADP [cytosol] + H+ [cytosol] + Phosphate [cytosol] + L-Serine [cytosol]. L-serine transport via ABC system, encoded by k141_129_124 or k141_129_71 or k141_54_40.
- ATP [cytosol] + H2O [cytosol] + L-Threonine [extracellular space] => ADP [cytosol] + H+ [cytosol] + Phosphate [cytosol] + L-Threonine [cytosol]. L-threonine transport via ABC system, encoded by k141_129_124 or k141_129_71 or k141_54_40 or k141_54_43.
- ATP [cytosol] + H2O [cytosol] + L-Tryptophan [extracellular space] => ADP [cytosol] + H+ [cytosol] + Phosphate [cytosol] + L-Tryptophan [cytosol]. TRPabc, encoded by k141_129_124 or k141_129_71 or k141_54_40.
- ATP [cytosol] + H2O [cytosol] + L-Tyrosine [extracellular space] => ADP [cytosol] + H+ [cytosol] + Phosphate [cytosol] + L-Tyrosine [cytosol]. TYRabc, encoded by k141_129_124 or k141_129_71 or k141_54_40.